L-phenylalanine biosynthesis II in Hyphomicrobium nitrativorans
Subsystem of Hyphomicrobium-nitrativorans (paromita98/RECONSTRUCTION-OF-GENOME-SCALE-METABOLIC-MODEL), a genome-scale metabolic model of Hyphomicrobium nitrativorans. It holds 5 reactions and 4 genes.

reaction | equation | compartment | EC | gene rule | PMID
rxn00490_c0: L-arogenate hydro-lyase (decarboxylating; L-phenylalanine-forming) | H+ + Pretyrosine => CO2 + H2O + L-Phenylalanine | cytosol | 4.2.1.51 | NC_022997_1_1110490_1109675 | -
rxn01256_c0: Chorismate pyruvatemutase | Chorismate => Prephenate | cytosol | 5.4.99.5 | NC_022997_1_2940882_2939584 | -
rxn01000_c0: prephenate hydro-lyase (decarboxylating; phenylpyruvate-forming) | H+ + Prephenate => CO2 + H2O + Phenylpyruvate | cytosol | 4.2.1.51 | NC_022997_1_1110490_1109675 | -
rxn01270_c0: L-arogenate:2-oxoglutarate aminotransferase | Oxaloacetate + Pretyrosine <=> L-Aspartate + Prephenate | cytosol | 2.6.1.78 | NC_022997_1_1834355_1835497 or NC_022997_1_1912872_1914077 | -
rxn05036_c0: L-arogenate:2-oxoglutarate aminotransferase | 2-Oxoglutarate + Pretyrosine <=> L-Glutamate + Prephenate | cytosol | 2.6.1.79 | NC_022997_1_1912872_1914077 | -

Genes: NC_022997_1_1110490_1109675, NC_022997_1_2940882_2939584, NC_022997_1_1834355_1835497, NC_022997_1_1912872_1914077